One subsystem of AGORA2 Escherichia coli P0304816 6, a genome-scale metabolic model of Escherichia coli P0304816 6, version 2.01: 14 reactions and 15 genes.

reaction | equation | compartment | EC | gene rule | PMID
5aizc decarboxylase | 5-amino-1-(5-phospho-D-ribosyl)imidazole-4-carboxylate + H+ -> 5-amino-1-(5-phospho-D-ribosyl)imidazole + CO2 | cytosol | 4.1.1.21 | (ECP03048166_RS05165 and ECP03048166_RS05160) or ECP03048166_RS05160 or ECP03048166_RS05165 | -
Adenosine Deaminase | Adenosine + H2O + H+ -> Inosine + Ammonium | cytosol | 3.5.4.4 | ECP03048166_RS10935 | -
Purine-Nucleoside Phosphorylase (Inosine) | Inosine + phosphate <-> Hypoxanthine + alpha-D-Ribose 1-phosphate | cytosol | 2.4.2.1, 2.4.2.15 | ECP03048166_RS15135 | -
Purine-Nucleoside Phosphorylase (Deoxyinosine) | Deoxyinosine + phosphate <-> 2-Deoxy-D-ribose 1-phosphate + Hypoxanthine | cytosol | 2.4.2.1, 2.4.2.4 | ECP03048166_RS15135 | -
Purine-Nucleoside Phosphorylase (Deoxyadenosine) | 2-deoxyadenosine + phosphate <-> 2-Deoxy-D-ribose 1-phosphate + Adenine | cytosol | 2.4.2.1 | ECP03048166_RS15135 | -
Purine-Nucleoside Phosphorylase (Deoxyguanosine) | Deoxyguanosine + phosphate <-> 2-Deoxy-D-ribose 1-phosphate + Guanine | cytosol | 2.4.2.1, 2.4.2.4 | ECP03048166_RS15135 | -
Guanine Deaminase | Guanine + H2O + H+ -> Ammonium + Xanthine | cytosol | 3.5.4.3 | ECP03048166_RS17740 | -
Xanthine phosphoribosyltransferase, reversible | Diphosphate + Xanthosine 5-phosphate <-> 5-Phospho-alpha-D-ribose 1-diphosphate + Xanthine | cytosol | 2.4.2.22, 2.4.2.8 | ECP03048166_RS02955 or ECP03048166_RS03625 | -
Xanthine:NAD+ Oxidoreductase | H2O + NAD+ + Xanthine -> H+ + NADH + Urate | cytosol | 1.17.1.4 | ECP03048166_RS03860 or (ECP03048166_RS17660 and ECP03048166_RS17665 and ECP03048166_RS17655) | -
Purine-Nucleoside Phosphorylase (Guanosine) | Guanosine + phosphate <-> Guanine + alpha-D-Ribose 1-phosphate | cytosol | 2.4.2.1, 2.4.2.15 | ECP03048166_RS15135 | -
adenosine hydrolase | Adenosine + H2O -> Adenine + D-ribose | cytosol | 3.2.2.8 | ECP03048166_RS13995 or ECP03048166_RS26850 | -
allantoinase | Allantoin + H2O -> allantoate + H+ | cytosol | 3.5.2.5 | ECP03048166_RS05110 | -
ureidoglycolate dehydrogenase | NAD+ + (-)-Ureidoglycolate -> H+ + NADH + Oxalureate | cytosol | 1.1.1.154 | ECP03048166_RS05135 | -
(S)-urdglyc[c]:nad[c]P+ oxidoreductase | NADP+ + (-)-Ureidoglycolate <-> H+ + NADPH + Oxalureate | cytosol | 1.1.1.154 | ECP03048166_RS05135 | -

Genes: ECP03048166_RS05165, ECP03048166_RS05160, ECP03048166_RS10935, ECP03048166_RS13995, ECP03048166_RS26850, ECP03048166_RS05110, ECP03048166_RS17740, ECP03048166_RS15135, ECP03048166_RS05135, ECP03048166_RS02955, ECP03048166_RS03625, ECP03048166_RS03860, ECP03048166_RS17660, ECP03048166_RS17665, ECP03048166_RS17655

Subsystem: Purine catabolism